One subsystem of 778 (emmaatlls/git_repository_emma), a genome-scale metabolic model of an organism or community that the file does not name: 7 reactions and 8 genes.
The model file names no subsystems; reactions are grouped by the subsystem or pathway that their identifiers have in BiGG, VMH, KEGG or MetaCyc, so a group may be only a fragment of its pathway.

1. Isocitrate lyase, EC 4.1.3.1
   Isocitrate → Glyoxylate + Succinate  (cytosol)
   Genes: CMBLPF_00854
   Rhea 13245, 13246; KEGG R00479; MetaNetX MNXR100789

2. Malate synthase, EC 2.3.3.9
   Acetyl-CoA + Glyoxylate + H2O → CoA + H+ + L-Malate  (cytosol)
   Genes: CMBLPF_04278
   Rhea 18181, 18182; KEGG R00472; MetaNetX MNXR101347

3. Malic enzyme (NAD), EC 1.1.1.38, 1.1.1.39
   L-Malate + NAD+ → CO2 + NADH + Pyruvate  (cytosol)
   Genes: CMBLPF_02348
   Rhea 12653, 12654; KEGG R00214; MetaNetX MNXR101446

4. Malic enzyme (NADP), EC 1.1.1.40
   L-Malate + NADP+ → CO2 + NADPH + Pyruvate  (cytosol)
   Genes: CMBLPF_00408 or CMBLPF_02348
   Rhea 18253, 18254; KEGG R00216; MetaNetX MNXR101443

5. Inorganic diphosphatase, EC 3.6.1.1
   H2O + Diphosphate → H+ + 2 Phosphate  (cytosol)
   Genes: CMBLPF_01868 or CMBLPF_03931 or CMBLPF_05400
   Rhea 24576, 24577; KEGG R00004; MetaNetX MNXR100808

6. Inorganic triphosphatase, EC 3.6.1.25
   H2O + Inorganic triphosphate → H+ + Phosphate + Diphosphate  (cytosol)
   Genes: CMBLPF_01868 or CMBLPF_05400
   Rhea 14157, 14158; KEGG R00138; MetaNetX MNXR103069

7. Phosphoenolpyruvate carboxykinase, EC 4.1.1.49
   ATP + Oxaloacetate → ADP + CO2 + Phosphoenolpyruvate  (cytosol)
   Genes: CMBLPF_04260
   Rhea 18617, 18618; KEGG R00341; MetaNetX MNXR103099

Subsystem: Anaplerotic Reactions